One subsystem of Results_151006_Anaerobic_0.25_iMM904_NADcorrected_1127_FTHFLm (tlawrence3/Tasmanian-Devil), a genome-scale metabolic model of Saccharomyces cerevisiae S288C: 58 reactions and 18 genes.
The model file names no subsystems; reactions are grouped by the subsystem or pathway that their identifiers have in BiGG, VMH, KEGG or MetaCyc, so a group may be only a fragment of its pathway.

1. Adenylate kinase, EC 2.7.4.3
   AMP + ATP <-> 2 ADP  (cytosol)
   Genes: ADK1 [YDR226W]

2. Adentylate kinase (GTP), EC 2.7.4.10, 2.7.4.4
   AMP + GTP <-> ADP + GDP  (cytosol)
   Genes: ADK1 [YDR226W]

3. Adentylate kinase (ITP)
   AMP + ITP <-> ADP + IDP  (cytosol)
   Genes: ADK1 [YDR226W]

4. CMP nucleosidase, EC 3.2.2.10
   CMP + H2O -> Cytosine + alpha D Ribose 5 phosphate  (cytosol)

5. Cytosine deaminase, EC 3.5.4.1
   Cytosine + H2O + H -> Ammonium + Uracil  (cytosol)
   Genes: FCY1 [YPR062W]

6. Pyrimidine-nucleoside phosphorylase (uracil), EC 2.4.2.2, 2.4.2.3
   Phosphate + Uridine <-> alpha D Ribose 1 phosphate + Uracil  (cytosol)

7. Purine-nucleoside phosphorylase (Adenosine), EC 2.4.2.1
   Adenosine + Phosphate <-> Adenine + alpha D Ribose 1 phosphate  (cytosol)
   Genes: PNP1 [YLR209C]

8. Adenine deaminase, EC 3.5.4.2
   Adenine + H2O + H -> Hypoxanthine + Ammonium  (cytosol)
   Genes: AAH1 [YNL141W]

9. Hypoxanthine phosphoribosyltransferase (Hypoxanthine), EC 2.4.2.8
   Hypoxanthine + 5 Phospho alpha D ribose 1 diphosphate -> IMP + Diphosphate  (cytosol)
   Genes: HPT1 [YDR399W]

10. Purine-nucleoside phosphorylase (Deoxyadenosine), EC 2.4.2.1
   Deoxyadenosine + Phosphate <-> 2 Deoxy D ribose 1 phosphate + Adenine  (cytosol)
   Genes: PNP1 [YLR209C]

11. Purine-nucleoside phosphorylase (Deoxyguanosine), EC 2.4.2.1, 2.4.2.4
   Deoxyguanosine + Phosphate <-> 2 Deoxy D ribose 1 phosphate + Guanine  (cytosol)
   Genes: PNP1 [YLR209C]

12. Thymidine phosphorylase, EC 2.4.2.2, 2.4.2.4
   Phosphate + Thymidine <-> 2 Deoxy D ribose 1 phosphate + Thymine  (cytosol)
   Genes: PNP1 [YLR209C]

13. Guanine phosphoribosyltransferase, EC 2.4.2.22, 2.4.2.7, 2.4.2.8
   Guanine + 5 Phospho alpha D ribose 1 diphosphate -> GMP + Diphosphate  (cytosol)
   Genes: HPT1 [YDR399W]

14. Guanylate kinase (GMP:ATP), EC 2.7.4.8
   ATP + GMP <-> ADP + GDP  (cytosol)
   Genes: GUK1 [YDR454C]

15. 5'-nucleotidase (GMP), EC 3.1.3.5
   GMP + H2O -> Guanosine + Phosphate  (cytosol)

16. Guanosine kinase, EC 2.7.1.73
   ATP + Guanosine -> ADP + GMP + H  (cytosol)

17. Purine-nucleoside phosphorylase (Xanthosine), EC 2.4.2.-, 2.4.2.1
   Phosphate + Xanthosine <-> alpha D Ribose 1 phosphate + Xanthine  (cytosol)
   Genes: PNP1 [YLR209C]

18. Cytidine kinase (GTP), EC 2.7.1.213, 2.7.1.48
   Cytidine + GTP -> CMP + GDP + H  (cytosol)
   Genes: URK1 [YNR012W]

19. Cytidylate kinase (CMP), EC 2.7.4.14, 2.7.4.25
   ATP + CMP <-> ADP + CDP  (cytosol)

20. Nucleoside-diphosphate kinase (ATP:CDP), EC 2.7.4.6
   ATP + CDP <-> ADP + CTP  (cytosol)
   Genes: YNK1 [YKL067W]

21. Ribonucleoside triphosphate reductase  CTP, EC 1.17.4.2
   CTP + Reduced_thioredoxin -> dCTP + H2O + Oxidized_thioredoxin  (cytosol)
   Genes: TRX2 [YGR209C] or TRX1 [YLR043C]

22. DCTP deaminase, EC 3.5.4.13
   dCTP + H2O + H -> dUTP + Ammonium  (cytosol)
   Genes: DCD1 [YHR144C]

23. Nucleoside-diphosphate kinase (ATP:dUDP), EC 2.7.4.6
   ATP + dUDP <-> ADP + dUTP  (cytosol)
   Genes: YNK1 [YKL067W]

24. Nucleoside-diphosphate kinase (ATP:dCDP), EC 2.7.4.6
   ATP + dCDP <-> ADP + dCTP  (cytosol)
   Genes: YNK1 [YKL067W]

25. Ribonucleoside-diphosphate reductase (CDP), EC 1.17.4.1
   CDP + Reduced_thioredoxin -> dCDP + H2O + Oxidized_thioredoxin  (cytosol)
   Genes: ((RNR1 [YER070W] and RNR2 [YJL026W]) and TRX1 [YLR043C]) or ((RNR1 [YER070W] and RNR2 [YJL026W]) and TRX2 [YGR209C])

26. Cytidylate kinase (dCMP), EC 2.7.4.13, 2.7.4.14, 2.7.4.25
   ATP + dCMP <-> ADP + dCDP  (cytosol)

27. Deoxyadenylate kinase, EC 2.7.4.11, 2.7.4.13, 2.7.4.3
   ATP + dAMP <-> ADP + dADP  (cytosol)

28. Nucleoside-diphosphate kinase (ATP:dADP), EC 2.7.4.6
   ATP + dADP <-> ADP + dATP  (cytosol)
   Genes: YNK1 [YKL067W]

29. Insosine kinase, EC 2.7.1.73
   ATP + Inosine -> ADP + H + IMP  (cytosol)

30. Nucleoside-diphosphate kinase (ATP:GDP), EC 2.7.4.6
   ATP + GDP <-> ADP + GTP  (cytosol)
   Genes: YNK1 [YKL067W]

31. Nucleoside-diphosphate kinase (ATP:UDP), EC 2.7.4.6
   ATP + UDP <-> ADP + UTP  (cytosol)
   Genes: YNK1 [YKL067W]

32. Ribonucleoside triphosphate reductase  UTP, EC 1.17.4.2
   Reduced_thioredoxin + UTP -> dUTP + H2O + Oxidized_thioredoxin  (cytosol)
   Genes: TRX1 [YLR043C] or TRX2 [YGR209C]

33. 5'-nucleotidase (XMP), EC 3.1.3.5
   H2O + Xanthosine 5 phosphate -> Phosphate + Xanthosine  (cytosol)

34. 5'-nucleotidase (dCMP), EC 3.1.3.5, 3.1.3.89
   dCMP + H2O -> Deoxycytidine + Phosphate  (cytosol)

35. 5'-nucleotidase (dAMP), EC 3.1.3.5, 3.1.3.89
   dAMP + H2O -> Deoxyadenosine + Phosphate  (cytosol)

36. 5'-nucleotidase (AMP), EC 3.1.3.5
   AMP + H2O -> Adenosine + Phosphate  (cytosol)

37. Adenosine kinase, EC 2.7.1.20, 2.7.1.74
   Adenosine + ATP -> ADP + AMP + H  (cytosol)
   Genes: ADO1 [YJR105W]

38. Nucleoside-triphosphatase (GTP), EC 3.6.1.15, 3.6.1.5, 3.6.5.1
   GTP + H2O -> GDP + H + Phosphate  (cytosol)

39. Ribonucleoside-diphosphate reductase (ADP), EC 1.17.4.1
   ADP + Reduced_thioredoxin -> dADP + H2O + Oxidized_thioredoxin  (cytosol)
   Genes: ((RNR3 [YIL066C] and RNR2 [YJL026W]) and TRX1 [YLR043C]) or ((RNR3 [YIL066C] and RNR2 [YJL026W]) and TRX2 [YGR209C]) or ((RNR1 [YER070W] and RNR2 [YJL026W]) and TRX1 [YLR043C]) or ((RNR1 [YER070W] and RNR2 [YJL026W]) and TRX2 [YGR209C])

40. Ribonucleoside-diphosphate reductase (GDP), EC 1.17.4.1
   GDP + Reduced_thioredoxin -> dGDP + H2O + Oxidized_thioredoxin  (cytosol)
   Genes: ((RNR1 [YER070W] and RNR2 [YJL026W]) and TRX1 [YLR043C]) or ((RNR1 [YER070W] and RNR2 [YJL026W]) and TRX2 [YGR209C])

41. Deoxyguanylate kinase (dGMP:ATP), EC 2.7.4.12, 2.7.4.13, 2.7.4.8
   ATP + dGMP <-> ADP + dGDP  (cytosol)
   Genes: GUK1 [YDR454C]

42. Nucleoside diphosphatase  dGDP, EC 3.1.3.5, 3.6.1.6
   dGDP + H2O -> dGMP + H + Phosphate  (cytosol)

43. 5'-nucleotidase (dGMP), EC 3.1.3.5, 3.1.3.89
   dGMP + H2O -> Deoxyguanosine + Phosphate  (cytosol)

44. Nucleoside-diphosphate kinase (ATP:dGDP), EC 2.7.4.6
   ATP + dGDP <-> ADP + dGTP  (cytosol)
   Genes: YNK1 [YKL067W]

45. Nucleoside triphosphatase  dGTP, EC 3.6.1, 3.6.1.15
   dGTP + H2O -> dGDP + H + Phosphate  (cytosol)

46. Ribonucleoside-diphosphate reductase (UDP), EC 1.17.4.1
   Reduced_thioredoxin + UDP -> dUDP + H2O + Oxidized_thioredoxin  (cytosol)
   Genes: ((RNR1 [YER070W] and RNR2 [YJL026W]) and TRX1 [YLR043C]) or ((RNR1 [YER070W] and RNR2 [YJL026W]) and TRX2 [YGR209C])

47. Uridylate kinase (dUMP), EC 2.7.4.13, 2.7.4.4, 2.7.4.9
   ATP + dUMP <-> ADP + dUDP  (cytosol)
   Genes: URA6 [YKL024C]

48. Ribonucleoside triphosphate reductase  ATP, EC 1.17.4.2
   ATP + Reduced_thioredoxin -> dATP + H2O + Oxidized_thioredoxin  (cytosol)
   Genes: TRX1 [YLR043C] or TRX2 [YGR209C]

49. Ribonucleoside triphosphate reductase  GTP, EC 1.17.4.2
   GTP + Reduced_thioredoxin -> dGTP + H2O + Oxidized_thioredoxin  (cytosol)
   Genes: TRX1 [YLR043C] or TRX2 [YGR209C]

50. Uridine kinase  ATPUridine, EC 2.7.1.213, 2.7.1.48
   ATP + Uridine -> ADP + H + UMP  (cytosol)
   Genes: URK1 [YNR012W]

51. UMP kinase, EC 2.7.4.14, 2.7.4.22, 2.7.4.4
   ATP + UMP <-> ADP + UDP  (cytosol)
   Genes: URA6 [YKL024C]

52. DTMP kinase, EC 2.7.4.12, 2.7.4.13, 2.7.4.9
   ATP + dTMP <-> ADP + dTDP  (cytosol)
   Genes: CDC8 [YJR057W]

53. Nucleoside-diphosphate kinase (ATP:dTDP), EC 2.7.4.6
   ATP + dTDP <-> ADP + dTTP  (cytosol)
   Genes: YNK1 [YKL067W]

54. Deoxyuridine kinase (ATP:Deoxyuridine), EC 2.7.1.145, 2.7.1.21
   ATP + Deoxyuridine -> ADP + dUMP + H  (cytosol)

55. 5'-nucleotidase (dUMP), EC 3.1.3.5, 3.1.3.89
   dUMP + H2O -> Deoxyuridine + Phosphate  (cytosol)

56. Thymidylate synthase, EC 2.1.1.45
   dUMP + 5 10 Methylenetetrahydrofolate -> 7 8 Dihydrofolate + dTMP  (cytosol)
   Genes: CDC21 [YOR074C]

57. 5'-nucleotidase (dTMP), EC 3.1.3.35, 3.1.3.5, 3.1.3.89
   dTMP + H2O -> Phosphate + Thymidine  (cytosol)

58. Thymidine kinase (ATP:thymidine), EC 2.7.1.145, 2.7.1.21
   ATP + Thymidine -> ADP + dTMP + H  (cytosol)

Genes: AAH1, ADK1, ADO1, FCY1, URK1, DCD1, GUK1, CDC8, HPT1, YNK1, PNP1, RNR3, RNR2, TRX1, TRX2, RNR1, CDC21, URA6

Subsystem: Nucleotide Salvage Pathway